Exchange and demand reactions in an organism or community that the file does not name
Subsystem of SRR9205698.asm1 (Gibbons-Lab/2021_microbiome_course_data), a genome-scale metabolic model of an organism or community that the file does not name. It holds 197 reactions.

Boundary reactions, cytosol, leaves the system: 2-Octaprenyl-6-hydroxyphenol; 4-Hydroxy-benzyl alcohol.

Boundary reactions, extracellular space, both ways: (S)-Propane-1,2-diol; 1,4-alpha-D-glucan; N 2 methyl 3 5 dinitrophenyl 4 methyl 3 5 dinitroaniline; 2 methylpropanoic acid; D-Glycerate 2-phosphate; N N bis 3 5 dinitrotolyl amine; 3 AMP; 3 CMP; Guanosine 3 phosphate; 3 methylbutanoic acid; 3-Phospho-D-glycerate; 3 UMP; 4-Aminobutanoate; 4-Aminobenzoate; Trans 4 Hydroxy L proline; L-alanine-D-glutamate-meso-2,6-diaminoheptanedioate; L-alanine-L-glutamate; Alpha L Arabinan; 3 Hydroxypentanoic acid; D-Arabitol; Acetaldehyde; N-Acetyl-D-glucosamine; N-Acetyl-L-glutamate; N-Acetyl-D-mannosamine; N-Acetylmuramate; R Acetoin; 2-Oxoglutarate; D-Alanine; L-Alanine; Alginate 5 units of D mannuronate completelly acetylated; Allantoin; N-Acetyl-D-glucosamine(anhydrous)N-Acetylmuramic acid; L-Arabinose; Alpha-L-Arabinan (3 subunits); Arbutin 6-phosphate; Arbutin; L-Arginine; L-Asparagine; L-Aspartate; Benzoate; Calcium; L-Carnosine; Cellobiose; Choline; Citrate; Chloride; CO2; Co2+; Copper; L-Cysteine; Deoxyadenosine; Decanoate (n-C10:0); Deoxycytidine; Deoxyguanosine; Dihydroxyacetone; Diacetyl; Deoxyinosine; Deoxyuridine; Enterochelin; Ethanolamine; D-Fructose 6-phosphate; Formaldehyde; Fe2+; Iron (Fe3+); Fe(III)dicitrate; Ferrypyoverdine P putida KT2440 specific; Fe-enterobactin; Folate; Formate; D-Fructose; Sn-Glycero-3-phosphocholine; Glycerophosphoglycerol; Glycerophosphoserine; D-Glucose 6-phosphate; Beta D-Galactose; D-Galactose; Galactitol; D-Galacturonate; D-Glucosamine 6-phosphate; D-Glucosamine; Glycolaldehyde; D-Glucose; D-Glucuronate; L-Glutamine; L-Glutamate; Beta-1,3/1,4-glucan (Barley, n=4, Glc beta1->3,4 Glc); Beta-1,3/1,4-glucan (Barley, n=6, Glc beta1->3,4 Glc); Glycine; D-Glyceraldehyde; Glycine betaine; Glycerol 3-phosphate; Glycerol; Reduced glutathione; Guanine; Hydrogen peroxide; H2O; Hydrogen sulfide; H+; L-Histidine; Hexanoate (n-C6:0); Isobutanol; L-Isoleucine; Indole; Myo-Inositol; Inosine; Iron bound extracellular staphyloferrin A; Iron bound extracellular staphyloferrin B; Potassium; L-Lactate; Lactose; L-Leucine; Laminaribiose; L-Lysine; L-Lyxose; M-Xylene; L-Malate; Maltose; D-Mannose 6-phosphate; D-Mannose; Mannotriose (beta-1,4); Melibiose; Methanol; D-Methionine; L-Methionine; L Methionine S oxide; Magnesium; Manganese; D-Mannitol; Molybdate; Methanesulfonate; Nitrous oxide; Nicotinate; Nicotinamide; Ammonium; Nitrite; Nitrate; Nitric oxide; O2; Octadecenoate (n-C18:1); Octanoate (n-C8:0); Oxalate; P-methyltoluene; Phenylacetaldehyde; Phenylethyl alcohol; Phenethylamine; Phosphoenolpyruvate; L-Phenylalanine; Protoheme; Phosphate; Propanoyl phosphate.

Boundary reactions, extracellular space, both ways: Phosphonate; L-Proline; L-Prolinylglycine; O-Phospho-L-serine; Pentanoate; Putrescine; Pyoverdine P putida specific; Raffinose; L-Rhamnose; Salmochelin-S4; Salmochelin-S4-Fe-III; D-Sorbitol; D-Serine; L-Serine; Sulfite; Sulfate; Spermidine; Staphyloferrin A; Staphyloferrin B; Sucrose; D-tartrate; Tetrathionate; Thiamin; L-Threonine; L-Threonine O-3-phosphate; Thymine; Thymidine; 2 4 6 Trinitrotoluene; Toluene; Trehalose; L-Tryptophan; Thiosulfate; L-Tyrosine; Undecaprenyl diphosphate; Undecaprenyl phosphate; UDPglucose; Uracil; Urea; L-Valine; Xanthosine; Xylotriose; D-Xylose; Xylan (4 backbone units, 1 glcur side chain); Xylobiose; Zinc.